Vitamin B6 metabolism in Achromobacter xylosoxidans
Subsystem of 85698.0 (lanl/friendlyNets), a genome-scale metabolic model of Achromobacter xylosoxidans. It holds 11 reactions and 11 genes.
The model file names no subsystems; reactions are grouped by the subsystem or pathway that their identifiers have in BiGG, VMH, KEGG or MetaCyc, so a group may be only a fragment of its pathway.

- 1-deoxy-D-xylulose5-phosphate + 3-Amino-2-oxopropyl phosphate → Pyridoxine phosphate + 2 H2O + Phosphate + H+ in the cytosol. pyridoxine 5'-phosphate synthase (EC 2.6.99.2), encoded by pdxJ [WP_006384821.1].
- O2 + Pyridoxine phosphate → Pyridoxal phosphate + H2O2 in the cytosol. Pyridoxine 5-phosphate:oxygen oxidoreductase (deaminating) (EC 1.4.3.5), encoded by WP_112957302.1.
- H2O + Pyridoxal phosphate → Phosphate + Pyridoxal in the cytosol. pyridoxal-5'-phosphate phosphohydrolase (EC 3.1.3.74), encoded by WP_112957608.1.
- Pyridoxol + NADP ⇌ Pyridoxal + NADPH + H+ in the cytosol. Pyridoxine:NADP+ 4-oxidoreductase (EC 1.1.1.65), encoded by WP_112957633.1.
- ATP + Pyridoxal → ADP + Pyridoxal phosphate + H+ in the cytosol. ATP:pyridoxal 5'-phosphotransferase (EC 2.7.1.35), encoded by pdxK [WP_006386102.1].
- 4-(Phosphonooxy)-threonine + NAD ⇌ 2-Amino-3-oxo-4-phosphonooxybutyrate + NADH + H+ in the cytosol. NAD-dependent threonine 4-phosphate dehydrogenase (EC 1.1.1.262), encoded by WP_112957529.1 or pdxA [WP_006388374.1] or WP_204361263.1 or WP_053500911.1.
- H2O + 4-(Phosphonooxy)-threonine → 4-Hydroxy-L-threonine + Phosphate in the cytosol. O-Phospho-4-hydroxy-L-threonine phospho-lyase (adding water) (EC 4.2.3.1), encoded by WP_112957385.1.
- ATP + Pyridoxol → ADP + H+ + Pyridoxine phosphate in the cytosol. ATP:pyridoxine 5'-phosphotransferase (EC 2.7.1.-, 2.7.1.35), encoded by pdxK [WP_006386102.1].
- PM + ATP → ADP + H+ + Pyridoxamine phosphate in the cytosol. ATP:pyridoxal 5'-phosphotransferase (EC 2.7.1.35), encoded by pdxK [WP_006386102.1].
- Pyridoxamine phosphate + H2O + O2 → Pyridoxal phosphate + NH3 + H2O2 in the cytosol. Pyridoxamine-5'-phosphate:oxygen oxidoreductase (deaminating) (EC 1.4.3.5), encoded by WP_112957302.1.
- 2-Oxoglutarate + 4-(Phosphonooxy)-threonine ⇌ 2-Oxo-3-hydroxy-4-phosphobutanoate + L-Glutamate in the cytosol. O-Phospho-4-hydroxy-L-threonine:2-oxoglutarate aminotransferase (EC 2.6.1.52), encoded by serC [WP_006388257.1].

Genes: pdxJ, WP_112957302.1, WP_112957529.1, pdxA, WP_204361263.1, WP_053500911.1, WP_112957633.1, WP_112957608.1, pdxK, WP_112957385.1, serC